Amino sugar and nucleotide sugar metabolism in an organism or community that the file does not name
Subsystem of acMicro-1_SEED_model (celawson87/reverseEcology), a genome-scale metabolic model of an organism or community that the file does not name. It holds 4 reactions and 3 genes.
The model file names no subsystems; reactions are grouped by the subsystem or pathway that their identifiers have in BiGG, VMH, KEGG or MetaCyc, so a group may be only a fragment of its pathway.

1. Acetyl-CoA:D-glucosamine-1-phosphate N-acetyltransferase (rxn03638_c0), EC 2.3.1.4
   D-Glucosamine1-phosphate + Acetyl-CoA -> H+ + N-Acetyl-D-glucosamine1-phosphate + CoA  (cytosol_0)
   Genes: acMicro-1_CDS_1568 and acMicro-1_CDS_1568

2. UTP:N-acetyl-alpha-D-glucosamine-1-phosphate uridylyltransferase (rxn00293_c0), EC 2.7.7.23
   N-Acetyl-D-glucosamine1-phosphate + UTP <-> PPi + UDP-N-acetylglucosamine  (cytosol_0)
   Genes: acMicro-1_CDS_1568 and acMicro-1_CDS_1568

3. Phosphoenolpyruvate:UDP-N-acetyl-D-glucosamine (rxn00461_c0), EC 2.5.1.7
   Phosphoenolpyruvate + UDP-N-acetylglucosamine <-> UDP-N-acetylglucosamine enolpyruvate + H+ + Phosphate  (cytosol_0)
   Genes: acMicro-1_CDS_1088

4. D-Glucosamine 1-phosphate 1,6-phosphomutase (rxn01485_c0), EC 5.4.2.2
   D-Glucosamine1-phosphate <-> D-Glucosamine phosphate  (cytosol_0)
   Genes: acMicro-1_CDS_1461

Genes: acMicro-1_CDS_1568, acMicro-1_CDS_1088, acMicro-1_CDS_1461